Cardiolipin Biosynthesis CL(8:0/12:0/13:0/i-14:0) (SMP0668011)

Organism: Rattus norvegicus
Category: Metabolite Pathway / Metabolic
Propagated by homology from SMP0227038

Description
Cardiolipin (CL) is an important component of the inner mitochondrial membrane where it constitutes about 20% of the total lipid composition. It is essential for the optimal function of numerous enzymes that are involved in mitochondrial energy metabolism (Wikipedia). Cardiolipin biosynthesis occurs mainly in the mitochondria, but there also exists an alternative synthesis route for CDP-diacylglycerol that takes place in the endoplasmic reticulum. This second route may supplement this pathway. All membrane-localized enzymes are coloured dark green in the image. First, dihydroxyacetone phosphate (or glycerone phosphate) from glycolysis is used by the cytosolic enzyme glycerol-3-phosphate dehydrogenase [NAD(+)] to synthesize sn-glycerol 3-phosphate. Second, the mitochondrial outer membrane enzyme glycerol-3-phosphate acyltransferase esterifies an acyl-group to the sn-1 position of sn-glycerol 3-phosphate to form 1-acyl-sn-glycerol 3-phosphate (lysophosphatidic acid or LPA). Third, the enzyme 1-acyl-sn-glycerol-3-phosphate acyltransferase converts LPA into phosphatidic acid (PA or 1,2-diacyl-sn-glycerol 3-phosphate) by esterifying an acyl-group to the sn-2 position of the glycerol backbone. PA is then transferred to the inner mitochondrial membrane to continue cardiolipin synthesis. Fourth, magnesium-dependent phosphatidate cytidylyltransferase catalyzes the conversion of PA into CDP-diacylglycerol. Fifth, CDP-diacylglycerol--glycerol-3-phosphate 3-phosphatidyltransferase synthesizes phosphatidylglycerophosphate (PGP). Sixth, phosphatidylglycerophosphatase and protein-tyrosine phosphatase dephosphorylates PGP to form phosphatidylglycerol (PG). Last, cardiolipin synthase catalyzes the synthesis of cardiolipin by transferring a phosphatidyl group from a second CDP-diacylglycerol to PG. It requires a divalent metal cation cofactor.

References
PMID 15057822, PMID 22673903, PMID 15489334, PMID 15632090